One subsystem of Klebsiella_variicola_Metacyc (JunGeng/Microbiota-D3), a genome-scale metabolic model of Klebsiella variicola: 4 reactions and 9 genes.

1. transport of D-galactitol, EC 2.7.1.200
   galactitol + Hpr-pi-phospho-L-histidines → galactitol 1-phosphate + -His-  (system)
   Genes: WP_002918119.1 or WP_008806608.1 or WP_022066328.1

2. galactitol-1-phosphate 5-dehydrogenase, EC 1.1.1.251
   galactitol 1-phosphate + NAD+ ⇌ keto-D-tagatose 6-phosphate + NADH + H+  (system)
   Genes: WP_022066329.1

3. 6-phosphotagatose kinase;D-tagatose-6-phosphate kinase, EC 2.7.1.144
   ATP + D-tagatofuranose 6-phosphate → ADP + H+ + D-tagatofuranose 1,6-bisphosphate  (system)
   Genes: WP_002882911.1 or WP_008804430.1 or WP_008806604.1

4. tagatose-1,6-bisphosphate aldolase;D-tagatose-1,6-bisphosphate aldolase;D-tagatose-1,6-diphosphate aldolase, EC 4.1.2.40
   D-tagatofuranose 1,6-bisphosphate → glycerone phosphate + D-glyceraldehyde 3-phosphate  (system)
   Genes: WP_022066326.1 or WP_022066327.1

Genes: WP_002918119.1, WP_008806608.1, WP_022066328.1, WP_022066329.1, WP_002882911.1, WP_008804430.1, WP_008806604.1, WP_022066326.1, WP_022066327.1

Subsystem: galactitol degradation